One subsystem of 28445.10 (emmamglass/ProbioticsAndWomensHealth), a genome-scale metabolic model of Mycobacterium intermedium: 3 reactions and 7 genes.
The model file names no subsystems; reactions are grouped by the subsystem or pathway that their identifiers have in BiGG, VMH, KEGG or MetaCyc, so a group may be only a fragment of its pathway.
Gene identifiers with a prefix, such as nno:NONO_c38140, appear to be sequence matches in KEGG and can belong to other species.

reaction | equation | compartment | EC | gene rule | PMID
Hydroxymethylglutaryl Coa Synthase, Mitochondrial | H2O + Acetyl-CoA + Acetoacetyl-CoA => HMG-CoA + CoA + H+ | cytosol | 2.3.3.10, 4.1.3.5 | nno:NONO_c38140 or nou:Natoc_0757 or myn:MyAD_16180 or amyy:YIM_21935 | -
Hydroxymethylglutaryl Coenzyme A Lyase | HMG-CoA => Acetyl-CoA + Acetoacetate | cytosol | 4.1.3.4 | mfj:MFLOJ_19960 | -
Succinyl-Coa:Acetoacetate Coa-Transferase | Acetoacetate + Succinyl-CoA <=> Succinate + Acetoacetyl-CoA | cytosol | 2.8.3.5 | mhad:B586_08590 or mmae:MMARE11_37370 | -

Subsystem: Synthesis and degradation of ketone bodies